Cardiolipin Biosynthesis CL(10:0/12:0/a-13:0/a-13:0) (SMP0176686, PW178378)

Organism: Homo sapiens
Category: Metabolic

Summary
Cardiolipin (CL) is an important component of the inner mitochondrial membrane where it constitutes about 20% of the total lipid composition. It is essential for the optimal function of numerous enzymes that are involved in mitochondrial energy metabolism (Wikipedia). Cardiolipin biosynthesis occurs mainly in the mitochondria, but there also exists an alternative synthesis route for CDP-diacylglycerol that takes place in the endoplasmic reticulum. This second route may supplement this pathway. All membrane-localized enzymes are coloured dark green in the image. First, dihydroxyacetone phosphate (or glycerone phosphate) from glycolysis is used by the cytosolic enzyme glycerol-3-phosphate dehydrogenase [NAD(+)] to synthesize sn-glycerol 3-phosphate. Second, the mitochondrial outer membrane enzyme glycerol-3-phosphate acyltransferase esterifies an acyl-group to the sn-1 position of sn-glycerol 3-phosphate to form 1-acyl-sn-glycerol 3-phosphate (lysophosphatidic acid or LPA). Third, the enzyme 1-acyl-sn-glycerol-3-phosphate acyltransferase converts LPA into phosphatidic acid (PA or 1,2-diacyl-sn-glycerol 3-phosphate) by esterifying an acyl-group to the sn-2 position of the glycerol backbone. PA is then transferred to the inner mitochondrial membrane to continue cardiolipin synthesis. Fourth, magnesium-dependent phosphatidate cytidylyltransferase catalyzes the conversion of PA into CDP-diacylglycerol. Fifth, CDP-diacylglycerol--glycerol-3-phosphate 3-phosphatidyltransferase synthesizes phosphatidylglycerophosphate (PGP). Sixth, phosphatidylglycerophosphatase and protein-tyrosine phosphatase dephosphorylates PGP to form phosphatidylglycerol (PG). Last, cardiolipin synthase catalyzes the synthesis of cardiolipin by transferring a phosphatidyl group from a second CDP-diacylglycerol to PG. It requires a divalent metal cation cofactor.

Proteins
Glycerol-3-phosphate dehydrogenase [NAD(+)], cytoplasmic (GPD1, P21695); 1-Acyl-sn-glycerol-3-phosphate acyltransferase epsilon (AGPAT5, Q9NUQ2); Phosphatidate cytidylyltransferase 2 (CDS2, O95674); CDP-diacylglycerol--glycerol-3-phosphate 3-phosphatidyltransferase, mitochondrial (PGS1, Q32NB8); Phosphatidylglycerophosphatase and protein-tyrosine phosphatase 1 (PTPMT1, Q8WUK0); Cardiolipin synthase (CRLS1, Q9UJA2); Glycerol-3-phosphate acyltransferase

Genes in the diagram
GPAM

Metabolites
CDP-DG(10:0/12:0); CDP-DG(a-13:0/a-13:0); Coenzyme A; Cytidine monophosphate; Cytidine triphosphate; Decanoyl-CoA; Dihydroxyacetone phosphate; Glycerol 3-phosphate; Hydrogen Ion; Lauroyl-CoA; LysoPA(10:0/0:0); NAD; NADH; PA(10:0/12:0); PG(16:0/16:0); PGP(10:0/12:0); Phosphate; Pyrophosphate; Water

Reactions among these elements
1. Dihydroxyacetone phosphate + NADH => Glycerol 3-phosphate + NAD; catalysed by Glycerol-3-phosphate dehydrogenase [NAD(+)], cytoplasmic (GPD1)
2. Decanoyl-CoA + Glycerol 3-phosphate => Coenzyme A + LysoPA(10:0/0:0); catalysed by Glycerol-3-phosphate acyltransferase (GPAM), glycerol-3-phosphate acyltransferase
3. LysoPA(10:0/0:0) + Lauroyl-CoA => Coenzyme A + PA(10:0/12:0); catalysed by 1-Acyl-sn-glycerol-3-phosphate acyltransferase epsilon

References
PMID 16678169, PMID 21173190, PMID 22409430, PMID 16460752, PMID 24549054, PMID 7772607, PMID 14702039, PMID 17974005